One subsystem of bin_026 (David-Lee86/min-com-choc), a genome-scale metabolic model of an organism or community that the file does not name: 3 reactions and 15 genes.

- H2O + L-arginine => urea + L-ornithine in the cytosol. L-Arginine amidinohydrolase, encoded by (bin_026_contig80_3816_4139_-) or (bin_026_contig80_4244_4528_-) or (bin_026_contig80_4558_4725_-).
- L-ornithine + 2-oxoglutarate <=> L-glutamate + L-glutamate-5-semialdehyde in the cytosol. Ornithine--oxo-glutarate aminotransferase, encoded by (bin_026_contig180_10918_11202_+) or (bin_026_contig38_3486_4046_-) or (bin_026_contig38_4170_4736_-).
- L-glutamate-5-semialdehyde + H2O + NAD+ => L-glutamate + NADH + 2 H+ in the cytosol. L-Glutamate 5-semialdehyde:NAD+ oxidoreductase, encoded by (bin_026_contig163_2125_2412_+) or (bin_026_contig364_21050_21295_+) or (bin_026_contig163_2414_2722_+) or (bin_026_contig163_3_509_+) or (bin_026_contig163_2598_2876_+) or (bin_026_contig163_901_1203_+) or (bin_026_contig163_1226_1543_+) or (bin_026_contig163_557_865_+) or (bin_026_contig163_1716_2048_+).

Genes: bin_026_contig80_3816_4139_-, bin_026_contig80_4244_4528_-, bin_026_contig80_4558_4725_-, bin_026_contig180_10918_11202_+, bin_026_contig38_3486_4046_-, bin_026_contig38_4170_4736_-, bin_026_contig163_2125_2412_+, bin_026_contig364_21050_21295_+, bin_026_contig163_2414_2722_+, bin_026_contig163_3_509_+, bin_026_contig163_2598_2876_+, bin_026_contig163_901_1203_+, bin_026_contig163_1226_1543_+, bin_026_contig163_557_865_+, bin_026_contig163_1716_2048_+

Subsystem: L-arginine degradation I (arginase pathway)